One subsystem of SRR9220156.asm1 (Gibbons-Lab/2021_microbiome_course_data), a genome-scale metabolic model of an organism or community that the file does not name: 24 reactions and 37 genes.
The model file names no subsystems; reactions are grouped by the subsystem or pathway that their identifiers have in BiGG, VMH, KEGG or MetaCyc, so a group may be only a fragment of its pathway.

1. 3-deoxy-D-arabino-heptulosonate 7-phosphate synthetase, EC 2.5.1.54
   D-Erythrose 4-phosphate + H2O + Phosphoenolpyruvate => 2-Dehydro-3-deoxy-D-arabino-heptonate 7-phosphate + Phosphate  (cytosol)
   Genes: k141_206_127 or k141_65_70 or k141_72_13

2. 3-dehydroquinate synthase, EC 4.2.3.4
   2-Dehydro-3-deoxy-D-arabino-heptonate 7-phosphate => 3-Dehydroquinate + Phosphate  (cytosol)
   Genes: k141_211_46 or k141_51_1

3. 3-dehydroquinate dehydratase, irreversible, EC 4.2.1.10
   3-Dehydroquinate => 3-Dehydroshikimate + H2O  (cytosol)
   Genes: k141_20_5 or k141_213_3 or k141_31_4 or k141_51_1

4. Shikimate dehydrogenase, EC 1.1.1.25, 1.1.1.282
   3-Dehydroshikimate + H+ + NADPH <=> NADP+ + Shikimate  (cytosol)
   Genes: k141_213_4 or k141_39_7 or k141_47_45 or k141_51_1

5. Shikimate kinase, EC 2.7.1.71
   ATP + Shikimate => ADP + H+ + Shikimate 5-phosphate  (cytosol)
   Genes: k141_211_46 or k141_211_47 or k141_224_40 or k141_51_1

6. 3-phosphoshikimate 1-carboxyvinyltransferase, EC 2.5.1.19
   Phosphoenolpyruvate + Shikimate 5-phosphate <=> 5-O-(1-Carboxyvinyl)-3-phosphoshikimate + Phosphate  (cytosol)
   Genes: k141_51_1

7. Chorismate synthase, EC 4.2.3.5
   5-O-(1-Carboxyvinyl)-3-phosphoshikimate => Chorismate + Phosphate  (cytosol)
   Genes: k141_110_144

8. Anthranilate synthase, EC 4.1.3.27
   Chorismate + L-Glutamine => Anthranilate + L-Glutamate + H+ + Pyruvate  (cytosol)
   Genes: k141_211_23 or k141_246_6 or k141_246_7 or k141_72_119 or (k141_189_68 and k141_246_7) or (k141_211_23 and k141_246_7) or (k141_211_23 and k141_72_119) or (k141_246_6 and k141_246_7)

9. Anthranilate phosphoribosyltransferase, EC 2.4.2.18
   Anthranilate + 5-Phospho-alpha-D-ribose 1-diphosphate => Diphosphate + N-(5-Phospho-D-ribosyl)anthranilate  (cytosol)
   Genes: k141_246_6 or k141_246_7

10. Phosphoribosylanthranilate isomerase (irreversible), EC 5.3.1.24
   N-(5-Phospho-D-ribosyl)anthranilate => 1-(2-Carboxyphenylamino)-1-deoxy-D-ribulose 5-phosphate  (cytosol)
   Genes: k141_189_67 or k141_246_5

11. Indole-3-glycerol-phosphate synthase, EC 4.1.1.48
   1-(2-Carboxyphenylamino)-1-deoxy-D-ribulose 5-phosphate + H+ => C'-(3-Indolyl)-glycerol 3-phosphate + CO2 + H2O  (cytosol)
   Genes: k141_211_23 or k141_246_5

12. Tryptophan synthase (indoleglycerol phosphate), EC 4.2.1.20
   C'-(3-Indolyl)-glycerol 3-phosphate + L-Serine => Glyceraldehyde 3-phosphate + H2O + L-Tryptophan  (cytosol)
   Genes: k141_246_3 or k141_246_4 or (k141_246_3 and k141_246_4)

13. Tryptophanase (L-tryptophan), EC 4.1.99.1
   H2O + L-Tryptophan <=> Indole + Ammonium + Pyruvate  (cytosol)
   Genes: k141_231_2

14. Tryptophan synthase (indole), EC 4.2.1.122, 4.2.1.20
   Indole + L-Serine => H2O + L-Tryptophan  (cytosol)
   Genes: k141_246_4 or (k141_246_3 and k141_246_4)

15. Tryptophan synthase (indoleglycerol phosphate), EC 4.1.2.8, 4.2.1.20
   C'-(3-Indolyl)-glycerol 3-phosphate => Glyceraldehyde 3-phosphate + Indole  (cytosol)
   Genes: k141_246_3 or k141_246_4 or (k141_246_3 and k141_246_4)

16. Phenylalanine transaminase, EC 2.6.1.1, 2.6.1.5, 2.6.1.57, 2.6.1.9
   2-Oxoglutarate + L-Phenylalanine <=> L-Glutamate + Phenylpyruvate  (cytosol)
   Genes: k141_110_103 or k141_120_28 or k141_123_6 or k141_149_20 or k141_189_70 or k141_195_27 or k141_198_4 or k141_213_75 or k141_283_60 or k141_68_19

17. Tyrosine transaminase, EC 2.6.1.1, 2.6.1.5, 2.6.1.57, 2.6.1.9
   2-Oxoglutarate + L-Tyrosine <=> 3-(4-Hydroxyphenyl)pyruvate + L-Glutamate  (cytosol)
   Genes: k141_110_103 or k141_120_28 or k141_123_6 or k141_149_20 or k141_189_70 or k141_195_27 or k141_198_4 or k141_213_75 or k141_283_60 or k141_68_19

18. Tyrosine transaminase  irreversible, EC 2.6.1.1, 2.6.1.5, 2.6.1.57, 2.6.1.9
   3-(4-Hydroxyphenyl)pyruvate + L-Glutamate => 2-Oxoglutarate + L-Tyrosine  (cytosol)
   Genes: k141_195_27 or k141_68_19

19. Chorismate mutase, EC 5.4.99.5
   Chorismate => Prephenate  (cytosol)
   Genes: k141_65_71 or k141_65_72

20. Prephenate dehydrogenase, EC 1.3.1.12
   NAD+ + Prephenate => 3-(4-Hydroxyphenyl)pyruvate + CO2 + NADH  (cytosol)
   Genes: k141_65_71

21. Prephenate dehydratase, EC 4.2.1.51, 4.2.1.91
   H+ + Prephenate => CO2 + H2O + Phenylpyruvate  (cytosol)
   Genes: k141_65_72

22. Quinate dehydrogenase, EC 1.1.1.24, 1.1.1.282
   NAD+ + Quinate => 3-Dehydroquinate + H+ + NADH  (cytosol)
   Genes: k141_213_4

23. Quinate dehydrogenase (NADP)
   NADP+ + Quinate => 3-Dehydroquinate + H+ + NADPH  (cytosol)
   Genes: k141_213_4

24. Phospho-L-tyrosine phosphatase (periplasmic)
   H2O + Phosphotyrosine => Phosphate + L-Tyrosine  (periplasm)
   Genes: k141_68_17

Subsystem: Tyrosine, Tryptophan, and Phenylalanine Metabolism